Vitamin B6 metabolism in Ligilactobacillus salivarius SMXD51
Subsystem of Lactobacillus salivarius SMXD51 (Tjmoutinho/Lactobacillus), a genome-scale metabolic model of Ligilactobacillus salivarius SMXD51. It holds 7 reactions and 5 genes.
The model file names no subsystems; reactions are grouped by the subsystem or pathway that their identifiers have in BiGG, VMH, KEGG or MetaCyc, so a group may be only a fragment of its pathway.

reaction | equation | compartment | EC | gene rule | PMID
rxn01331_c: D-erythrose 4-phosphate:NAD+ oxidoreductase | H2O + NAD + D-Erythrose4-phosphate => NADH + 2 H+ + 4-Phosphoerythronate | cytosol | 1.2.1.72 | 1108963_._3_._peg_._404 | -
rxn00124_c: ATP:pyridoxal 5'-phosphotransferase | ATP + Pyridoxal <=> ADP + Pyridoxal phosphate + H+ | cytosol | 2.7.1.35 | 1108963_._3_._peg_._1084 or 1108963_._3_._peg_._1231 | -
rxn03446_c: O-Phospho-4-hydroxy-L-threonine phospho-lyase (adding water) | H2O + 4-(Phosphonooxy)-threonine => Phosphate + 4-Hydroxy-L-threonine | cytosol | 4.2.3.1 | 1108963_._3_._peg_._1228 | -
rxn01396_c: ATP:pyridoxine 5'-phosphotransferase | ATP + Pyridoxol <=> ADP + H+ + Pyridoxine phosphate | cytosol | 2.7.1.-, 2.7.1.35 | 1108963_._3_._peg_._1084 or 1108963_._3_._peg_._1231 | -
rxn01807_c: ATP:pyridoxal 5'-phosphotransferase | ATP + PM <=> ADP + H+ + Pyridoxamine phosphate | cytosol | 2.7.1.35 | 1108963_._3_._peg_._1084 or 1108963_._3_._peg_._1231 | -
rxn03445_c: O-Phospho-4-hydroxy-L-threonine:2-oxoglutarate aminotransferase | 2-Oxoglutarate + 4-(Phosphonooxy)-threonine <=> L-Glutamate + 2-Oxo-3-hydroxy-4-phosphobutanoate | cytosol | 2.6.1.52 | 1108963_._3_._peg_._866 | -
rxn05144_c: Pyridoxal 5-phosphate synthase | L-Glutamine + Glyceraldehyde3-phosphate + D-Ribulose5-phosphate => 3 H2O + Phosphate + Pyridoxal phosphate + L-Glutamate + H+ | cytosol | - | - | -

Genes: 1108963_._3_._peg_._404, 1108963_._3_._peg_._1084, 1108963_._3_._peg_._1231, 1108963_._3_._peg_._1228, 1108963_._3_._peg_._866